A KEGG organism pathway
Organism: Vibrio nigripulchritudo (Prokaryotes > Bacteria > other Gammaproteobacteria > Vibrio) (part 1 of 3)
Derived from the reference map by orthology, which does not show that the pathway is active here.

## Reaction sequence 1
1. L-Glutamate <=> L-Glutamyl-tRNA(Glu). tRNA(Glu) + L-Glutamate + ATP <=> L-Glutamyl-tRNA(Glu) + Diphosphate + AMP (R05578, EC 6.1.1.17). Catalysed by glutamyl-tRNA synthetase: gltX (VIBNI_A2655), VIBNI_A3389.
2. L-Glutamyl-tRNA(Glu) <=> (S)-4-Amino-5-oxopentanoate. L-Glutamyl-tRNA(Glu) + NADPH + H+ <=> (S)-4-Amino-5-oxopentanoate + tRNA(Glu) + NADP+ (R04109, EC 1.2.1.70). Catalysed by glutamyl-tRNA reductase: hemA (VIBNI_A2681).
3. (S)-4-Amino-5-oxopentanoate <=> 5-Aminolevulinate. 5-Aminolevulinate <=> (S)-4-Amino-5-oxopentanoate (R02272, EC 5.4.3.8). Catalysed by glutamate-1-semialdehyde 2,1-aminomutase: hemL (VIBNI_A2817).
4. 5-Aminolevulinate <=> Porphobilinogen. 2 5-Aminolevulinate <=> Porphobilinogen + 2 H2O (R00036, EC 4.2.1.24). Catalysed by porphobilinogen synthase: hemB (VIBNI_A3407).
5. Porphobilinogen <=> Hydroxymethylbilane. 4 Porphobilinogen + H2O <=> Hydroxymethylbilane + 4 Ammonia (R00084, EC 2.5.1.61). Catalysed by hydroxymethylbilane synthase: hemC (VIBNI_A3771).
6. Hydroxymethylbilane <=> Uroporphyrinogen III. Hydroxymethylbilane <=> Uroporphyrinogen III + H2O (R03165, EC 4.2.1.75). Catalysed by uroporphyrinogen-III synthase: VIBNI_A3772.
7. Uroporphyrinogen III <=> Coproporphyrinogen III. Uroporphyrinogen III <=> Coproporphyrinogen III + 4 CO2 (R03197, EC 4.1.1.37). Catalysed by uroporphyrinogen decarboxylase: hemE (VIBNI_A3322).
8. Coproporphyrinogen III <=> Protoporphyrinogen IX. Coproporphyrinogen III + Oxygen <=> Protoporphyrinogen IX + 2 CO2 + 2 H2O (R03220, EC 1.3.3.3). Catalysed by coproporphyrinogen III oxidase: hemF (VIBNI_A3828). Alternatively: Coproporphyrinogen III + 2 S-Adenosyl-L-methionine <=> Protoporphyrinogen IX + 2 CO2 + 2 L-Methionine + 2 5'-Deoxyadenosine (R06895, EC 1.3.98.3). Catalysed by oxygen-independent coproporphyrinogen III oxidase: hemN (VIBNI_A3398).
9. Protoporphyrinogen IX <=> Protoporphyrin. Protoporphyrinogen IX + 3 Quinone <=> Protoporphyrin + 3 Hydroquinone (R09489, EC 1.3.5.3). Catalysed by menaquinone-dependent protoporphyrinogen oxidase: hemG (VIBNI_A0035).
10. Protoporphyrin <=> Heme. Protoporphyrin + Fe2+ <=> Heme + 2 H+ (R00310, EC 4.98.1.1). Catalysed by protoporphyrin/coproporphyrin ferrochelatase: hemH (VIBNI_A2598).

## Reaction sequence 2
1. Pyruvate <=> (S)-2-Acetolactate. (S)-2-Acetolactate + CO2 <=> 2 Pyruvate (R00226, EC 2.2.1.6). Catalysed by acetolactate synthase I/II/III large subunit: ilvI (VIBNI_A2889), ilvG (VIBNI_A3850); acetolactate synthase I/III small subunit: ilvH (VIBNI_A2888); acetolactate synthase II small subunit: VIBNI_A3851.
2. (S)-2-Acetolactate <=> 3-Hydroxy-3-methyl-2-oxobutanoic acid (R05071, EC 1.1.1.86). Catalysed by ketol-acid reductoisomerase: ilvC (VIBNI_A3499).
3. 3-Hydroxy-3-methyl-2-oxobutanoic acid <=> (R)-2,3-Dihydroxy-3-methylbutanoate. (R)-2,3-Dihydroxy-3-methylbutanoate + NADP+ <=> 3-Hydroxy-3-methyl-2-oxobutanoic acid + NADPH + H+ (R04440, EC 1.1.1.86). Catalysed by ketol-acid reductoisomerase: ilvC.
- Alternative to steps 2-3: (S)-2-Acetolactate => (R)-2,3-Dihydroxy-3-methylbutanoate. (R)-2,3-Dihydroxy-3-methylbutanoate + NADP+ <=> (S)-2-Acetolactate + NADPH + H+ (R04439, EC 1.1.1.86). Catalysed by ketol-acid reductoisomerase: ilvC.
4. (R)-2,3-Dihydroxy-3-methylbutanoate <=> 3-Methyl-2-oxobutanoic acid. (R)-2,3-Dihydroxy-3-methylbutanoate <=> 3-Methyl-2-oxobutanoic acid + H2O (R04441, EC 4.2.1.9). Catalysed by dihydroxy-acid dehydratase: ilvD (VIBNI_A3853).
5. 3-Methyl-2-oxobutanoic acid <=> L-Valine. L-Valine + 2-Oxoglutarate <=> 3-Methyl-2-oxobutanoic acid + L-Glutamate (R01214, EC 2.6.1.42). Catalysed by branched-chain amino acid aminotransferase: ilvE (VIBNI_A3852).
6. New starting compound: 2-Oxobutanoate <=> (S)-2-Aceto-2-hydroxybutanoate. Pyruvate + 2-Oxobutanoate <=> (S)-2-Aceto-2-hydroxybutanoate + CO2 (R08648, EC 2.2.1.6). Catalysed by acetolactate synthase I/II/III large subunit: ilvI, ilvG; acetolactate synthase I/III small subunit: ilvH; acetolactate synthase II small subunit: VIBNI_A3851.
7. (S)-2-Aceto-2-hydroxybutanoate <=> (R)-3-Hydroxy-3-methyl-2-oxopentanoate (R05069, EC 1.1.1.86). Catalysed by ketol-acid reductoisomerase: ilvC.
8. (R)-3-Hydroxy-3-methyl-2-oxopentanoate <=> (R)-2,3-Dihydroxy-3-methylpentanoate. (R)-2,3-Dihydroxy-3-methylpentanoate + NADP+ <=> (R)-3-Hydroxy-3-methyl-2-oxopentanoate + NADPH + H+ (R05068, EC 1.1.1.86). Catalysed by ketol-acid reductoisomerase: ilvC.
9. (R)-2,3-Dihydroxy-3-methylpentanoate <=> (S)-3-Methyl-2-oxopentanoic acid. (R)-2,3-Dihydroxy-3-methylpentanoate <=> (S)-3-Methyl-2-oxopentanoic acid + H2O (R05070, EC 4.2.1.9). Catalysed by dihydroxy-acid dehydratase: ilvD.
10. (S)-3-Methyl-2-oxopentanoic acid <=> L-Isoleucine. L-Isoleucine + 2-Oxoglutarate <=> (S)-3-Methyl-2-oxopentanoic acid + L-Glutamate (R02199, EC 2.6.1.42). Catalysed by branched-chain amino acid aminotransferase: ilvE.

## Reaction sequence 3
1. 5-Phospho-alpha-D-ribose 1-diphosphate <=> 1-(5-Phospho-D-ribosyl)-ATP. 1-(5-Phospho-D-ribosyl)-ATP + Diphosphate <=> ATP + 5-Phospho-alpha-D-ribose 1-diphosphate (R01071, EC 2.4.2.17). Catalysed by ATP phosphoribosyltransferase: hisG (VIBNI_A2292).
2. 1-(5-Phospho-D-ribosyl)-ATP <=> Phosphoribosyl-AMP. 1-(5-Phospho-D-ribosyl)-ATP + H2O <=> Phosphoribosyl-AMP + Diphosphate (R04035, EC 3.6.1.31). Catalysed by phosphoribosyl-AMP cyclohydrolase / phosphoribosyl-ATP pyrophosphohydrolase: hisI (VIBNI_A2285).
3. Phosphoribosyl-AMP <=> 5-(5-Phospho-D-ribosylaminoformimino)-1-(5-phosphoribosyl)-imidazole-4-carboxamide. Phosphoribosyl-AMP + H2O <=> 5-(5-Phospho-D-ribosylaminoformimino)-1-(5-phosphoribosyl)-imidazole-4-carboxamide (R04037, EC 3.5.4.19). Catalysed by phosphoribosyl-AMP cyclohydrolase / phosphoribosyl-ATP pyrophosphohydrolase: hisI.
4. 5-(5-Phospho-D-ribosylaminoformimino)-1-(5-phosphoribosyl)-imidazole-4-carboxamide <=> N-(5'-Phospho-D-1'-ribulosylformimino)-5-amino-1-(5''-phospho-D-ribosyl)-4-imidazolecarboxamide (R04640, EC 5.3.1.16). Catalysed by phosphoribosylformimino-5-aminoimidazole carboxamide ribotide isomerase: hisA (VIBNI_A2287).
5. N-(5'-Phospho-D-1'-ribulosylformimino)-5-amino-1-(5''-phospho-D-ribosyl)-4-imidazolecarboxamide <=> D-erythro-1-(Imidazol-4-yl)glycerol 3-phosphate. N-(5'-Phospho-D-1'-ribulosylformimino)-5-amino-1-(5''-phospho-D-ribosyl)-4-imidazolecarboxamide + L-Glutamine <=> D-erythro-1-(Imidazol-4-yl)glycerol 3-phosphate + 1-(5'-Phosphoribosyl)-5-amino-4-imidazolecarboxamide + L-Glutamate (R04558, EC 4.3.2.10). Catalysed by imidazole glycerol-phosphate synthase subunit HisF: hisF (VIBNI_A2286); imidazole glycerol-phosphate synthase subunit HisH: hisH (VIBNI_A2288).
6. D-erythro-1-(Imidazol-4-yl)glycerol 3-phosphate <=> 3-(Imidazol-4-yl)-2-oxopropyl phosphate. D-erythro-1-(Imidazol-4-yl)glycerol 3-phosphate <=> 3-(Imidazol-4-yl)-2-oxopropyl phosphate + H2O (R03457, EC 4.2.1.19). Catalysed by imidazoleglycerol-phosphate dehydratase / histidinol-phosphatase: hisB (VIBNI_A2289).
7. 3-(Imidazol-4-yl)-2-oxopropyl phosphate <=> L-Histidinol phosphate. L-Histidinol phosphate + 2-Oxoglutarate <=> 3-(Imidazol-4-yl)-2-oxopropyl phosphate + L-Glutamate (R03243, EC 2.6.1.9). Catalysed by histidinol-phosphate aminotransferase: hisC (VIBNI_A2290).
8. L-Histidinol phosphate <=> L-Histidinol. L-Histidinol phosphate + H2O <=> L-Histidinol + Orthophosphate (R03013, EC 3.1.3.15). Catalysed by imidazoleglycerol-phosphate dehydratase / histidinol-phosphatase: hisB.
9. L-Histidinol <=> L-Histidinal. L-Histidinol + NAD+ <=> L-Histidinal + NADH + H+ (R03012, EC 1.1.1.23). Catalysed by histidinol dehydrogenase: hisD (VIBNI_A2291).
10. L-Histidinal <=> L-Histidine. L-Histidinal + H2O + NAD+ <=> L-Histidine + NADH + H+ (R01163, EC 1.1.1.23). Catalysed by histidinol dehydrogenase: hisD.

## Reaction sequence 4
1. GTP <=> 2,5-Diamino-6-(5-phospho-D-ribosylamino)pyrimidin-4(3H)-one. GTP + 4 H2O <=> Formate + 2,5-Diamino-6-(5-phospho-D-ribosylamino)pyrimidin-4(3H)-one + 2 Orthophosphate (R00425, EC 3.5.4.25). Catalysed by GTP cyclohydrolase II: ribA (VIBNI_A2041); 3,4-dihydroxy 2-butanone 4-phosphate synthase / GTP cyclohydrolase II: ribB (VIBNI_A0655).
2. 2,5-Diamino-6-(5-phospho-D-ribosylamino)pyrimidin-4(3H)-one <=> 5-Amino-6-(5'-phosphoribosylamino)uracil. 2,5-Diamino-6-(5-phospho-D-ribosylamino)pyrimidin-4(3H)-one + H2O <=> 5-Amino-6-(5'-phosphoribosylamino)uracil + Ammonia (R03459, EC 3.5.4.26). Catalysed by diaminohydroxyphosphoribosylaminopyrimidine deaminase / 5-amino-6-(5-phosphoribosylamino)uracil reductase: ribD (VIBNI_A0653).
3. 5-Amino-6-(5'-phosphoribosylamino)uracil <=> 5-Amino-6-(5'-phospho-D-ribitylamino)uracil. 5-Amino-6-(5'-phospho-D-ribitylamino)uracil + NADP+ <=> 5-Amino-6-(5'-phosphoribosylamino)uracil + NADPH + H+ (R03458, EC 1.1.1.193). Catalysed by diaminohydroxyphosphoribosylaminopyrimidine deaminase / 5-amino-6-(5-phosphoribosylamino)uracil reductase: ribD.
4. 5-Amino-6-(5'-phospho-D-ribitylamino)uracil <=> 5-Amino-6-(1-D-ribitylamino)uracil. 5-Amino-6-(5'-phospho-D-ribitylamino)uracil + H2O <=> 5-Amino-6-(1-D-ribitylamino)uracil + Orthophosphate (R07280, EC 3.1.3.104). Catalysed by FMN hydrolase / 5-amino-6-(5-phospho-D-ribitylamino)uracil phosphatase: VIBNI_A3764.
5. New starting compound: D-Ribulose 5-phosphate <=> L-3,4-Dihydroxybutan-2-one 4-phosphate. D-Ribulose 5-phosphate <=> L-3,4-Dihydroxybutan-2-one 4-phosphate + Formate (R07281, EC 4.1.99.12). Catalysed by 3,4-dihydroxy 2-butanone 4-phosphate synthase: ribB (VIBNI_A2745); 3,4-dihydroxy 2-butanone 4-phosphate synthase / GTP cyclohydrolase II: ribB.
6. 5-Amino-6-(1-D-ribitylamino)uracil + L-3,4-Dihydroxybutan-2-one 4-phosphate <=> 6,7-Dimethyl-8-(D-ribityl)lumazine. 5-Amino-6-(1-D-ribitylamino)uracil + L-3,4-Dihydroxybutan-2-one 4-phosphate <=> 6,7-Dimethyl-8-(D-ribityl)lumazine + 2 H2O + Orthophosphate (R04457, EC 2.5.1.78). Catalysed by 6,7-dimethyl-8-ribityllumazine synthase: ribE (VIBNI_A0659).
7. 6,7-Dimethyl-8-(D-ribityl)lumazine <=> Riboflavin. 2 6,7-Dimethyl-8-(D-ribityl)lumazine <=> Riboflavin + 5-Amino-6-(1-D-ribitylamino)uracil (R00066, EC 2.5.1.9). Catalysed by riboflavin synthase: ribE (VIBNI_A0654), ribE (VIBNI_A1658).
8. Riboflavin <=> FMN. ATP + Riboflavin <=> ADP + FMN (R00549, EC 2.7.1.26). Catalysed by riboflavin kinase / FMN adenylyltransferase: ribF (VIBNI_A0358).
9. FMN <=> FAD. ATP + FMN <=> Diphosphate + FAD (R00161, EC 2.7.7.2). Catalysed by riboflavin kinase / FMN adenylyltransferase: ribF.

## Reaction sequence 5
1. Chorismate <=> Isochorismate (R01717, EC 5.4.4.2). Catalysed by isochorismate synthase: vibC (VIBNI_B0618); menaquinone-specific isochorismate synthase: VIBNI_A2415.
2. Isochorismate <=> 2-Succinyl-5-enolpyruvyl-6-hydroxy-3-cyclohexene-1-carboxylate. Isochorismate + 2-Oxoglutarate <=> 2-Succinyl-5-enolpyruvyl-6-hydroxy-3-cyclohexene-1-carboxylate + CO2 (R08165, EC 2.2.1.9). Catalysed by 2-succinyl-5-enolpyruvyl-6-hydroxy-3-cyclohexene-1-carboxylate synthase: menD (VIBNI_A2414).
3. 2-Succinyl-5-enolpyruvyl-6-hydroxy-3-cyclohexene-1-carboxylate <=> (1R,6R)-6-Hydroxy-2-succinylcyclohexa-2,4-diene-1-carboxylate. 2-Succinyl-5-enolpyruvyl-6-hydroxy-3-cyclohexene-1-carboxylate <=> (1R,6R)-6-Hydroxy-2-succinylcyclohexa-2,4-diene-1-carboxylate + Pyruvate (R08166, EC 4.2.99.20). Catalysed by 2-succinyl-6-hydroxy-2,4-cyclohexadiene-1-carboxylate synthase: menH (VIBNI_A2413).
4. (1R,6R)-6-Hydroxy-2-succinylcyclohexa-2,4-diene-1-carboxylate <=> 2-Succinylbenzoate. 2-Succinylbenzoate + H2O <=> (1R,6R)-6-Hydroxy-2-succinylcyclohexa-2,4-diene-1-carboxylate (R04031, EC 4.2.1.113). Catalysed by o-succinylbenzoate synthase: menC (VIBNI_A2411).
5. 2-Succinylbenzoate <=> 2-Succinylbenzoyl-CoA. ATP + 2-Succinylbenzoate + CoA <=> AMP + Diphosphate + 2-Succinylbenzoyl-CoA (R04030, EC 6.2.1.26). Catalysed by o-succinylbenzoate---CoA ligase: VIBNI_A2410.
6. 2-Succinylbenzoyl-CoA <=> 1,4-Dihydroxy-2-naphthoyl-CoA. 2-Succinylbenzoyl-CoA <=> 1,4-Dihydroxy-2-naphthoyl-CoA + H2O (R07263, EC 4.1.3.36). Catalysed by naphthoate synthase: menB (VIBNI_A2412).
7. 1,4-Dihydroxy-2-naphthoyl-CoA <=> 1,4-Dihydroxy-2-naphthoate. 1,4-Dihydroxy-2-naphthoyl-CoA + H2O <=> 1,4-Dihydroxy-2-naphthoate + CoA (R07262, EC 3.1.2.28). Catalysed by 1,4-dihydroxy-2-naphthoyl-CoA hydrolase: ybdB (VIBNI_B1089).
8. 1,4-Dihydroxy-2-naphthoate + all-trans-Polyprenyl diphosphate <=> Demethylmenaquinol. all-trans-Polyprenyl diphosphate + 1,4-Dihydroxy-2-naphthoate <=> Demethylmenaquinol + Diphosphate + CO2 (R10757, EC 2.5.1.74). Catalysed by 1,4-dihydroxy-2-naphthoate polyprenyltransferase: menA (VIBNI_A3609).
9. Demethylmenaquinol <=> Menaquinol. Demethylmenaquinol + S-Adenosyl-L-methionine <=> Menaquinol + S-Adenosyl-L-homocysteine (R09736, EC 2.1.1.163). Catalysed by demethylmenaquinone methyltransferase / 2-methoxy-6-polyprenyl-1,4-benzoquinol methylase: ubiE (VIBNI_A3416).

## Reaction sequence 6
1. Chorismate <=> 4-Hydroxybenzoate. 4-Hydroxybenzoate + Pyruvate <=> Chorismate (R01302, EC 4.1.3.40). Catalysed by chorismate lyase: VIBNI_A3731.
2. 4-Hydroxybenzoate + all-trans-Polyprenyl diphosphate <=> 4-Hydroxy-3-polyprenylbenzoate. all-trans-Polyprenyl diphosphate + 4-Hydroxybenzoate <=> 4-Hydroxy-3-polyprenylbenzoate + Diphosphate (R05000, EC 2.5.1.39). Catalysed by 4-hydroxybenzoate polyprenyltransferase: ubiA (VIBNI_A3730).
3. 4-Hydroxy-3-polyprenylbenzoate <=> 2-Polyprenylphenol. 2-Polyprenylphenol + CO2 <=> 4-Hydroxy-3-polyprenylbenzoate (R04985, EC 4.1.1.98). Catalysed by 4-hydroxy-3-polyprenylbenzoate decarboxylase: ubiD (VIBNI_A3783); flavin prenyltransferase: ubiX (VIBNI_A3058).
4. 2-Polyprenylphenol <=> 2-Polyprenyl-6-hydroxyphenol. 2-Polyprenylphenol + NADPH + H+ + Oxygen <=> 2-Polyprenyl-6-hydroxyphenol + NADP+ + H2O (R08768, EC 1.14.13.240). Catalysed by 2-polyprenylphenol 6-hydroxylase: VIBNI_A0098.
5. 2-Polyprenyl-6-hydroxyphenol <=> 2-Polyprenyl-6-methoxyphenol. 2-Polyprenyl-6-hydroxyphenol + S-Adenosyl-L-methionine <=> 2-Polyprenyl-6-methoxyphenol + S-Adenosyl-L-homocysteine (R08769, EC 2.1.1.222). Catalysed by 2-polyprenyl-6-hydroxyphenyl methylase / 3-demethylubiquinone-9 3-methyltransferase: ubiG (VIBNI_A2052).
6. 2-Polyprenyl-6-methoxyphenol <=> 2-Methoxy-6-all-trans-polyprenyl-1,4-benzoquinol. 2-Polyprenyl-6-methoxyphenol + Oxygen <=> 2-Methoxy-6-all-trans-polyprenyl-1,4-benzoquinol + H2O (R12658, EC 1.14.13.-). Catalysed by 2-octaprenyl-6-methoxyphenol hydroxylase: ubiH (VIBNI_A0097).
7. 2-Methoxy-6-all-trans-polyprenyl-1,4-benzoquinol <=> 5-Methoxy-2-methyl-3-(all-trans-polyprenyl)benzene-1,4-diol. S-Adenosyl-L-methionine + 2-Methoxy-6-all-trans-polyprenyl-1,4-benzoquinol <=> S-Adenosyl-L-homocysteine + 5-Methoxy-2-methyl-3-(all-trans-polyprenyl)benzene-1,4-diol (R09737, EC 2.1.1.201). Catalysed by demethylmenaquinone methyltransferase / 2-methoxy-6-polyprenyl-1,4-benzoquinol methylase: ubiE.
8. 5-Methoxy-2-methyl-3-(all-trans-polyprenyl)benzene-1,4-diol <=> 3-Demethylubiquinol. 5-Methoxy-2-methyl-3-(all-trans-polyprenyl)benzene-1,4-diol + Reduced acceptor + Oxygen <=> 3-Demethylubiquinol + Acceptor + H2O (R12067, EC 1.14.99.60). Catalysed by 3-demethoxyubiquinol 3-hydroxylase: ubiF (VIBNI_A2691).
9. 3-Demethylubiquinol <=> Ubiquinol. S-Adenosyl-L-methionine + 3-Demethylubiquinol <=> S-Adenosyl-L-homocysteine + Ubiquinol (R12657, EC 2.1.1.64). Catalysed by 2-polyprenyl-6-hydroxyphenyl methylase / 3-demethylubiquinone-9 3-methyltransferase: ubiG.

## Reaction sequence 7
1. Chorismate <=> 4-Hydroxybenzoate. Reaction R01302 (VIBNI_A3731), as in step 1 of reaction sequence 6.
2. 4-Hydroxybenzoate + all-trans-Polyprenyl diphosphate <=> 4-Hydroxy-3-polyprenylbenzoate. Reaction R05000 (ubiA), as in step 2 of reaction sequence 6.
3. 4-Hydroxy-3-polyprenylbenzoate <=> 2-Polyprenylphenol. Reaction R04985 (ubiD, ubiX), as in step 3 of reaction sequence 6.
4. 2-Polyprenylphenol <=> 2-Polyprenyl-6-hydroxyphenol. 2-Polyprenylphenol + Prephenate + Acceptor <=> 2-Polyprenyl-6-hydroxyphenol + Phenylpyruvate + CO2 + Reduced acceptor (R13439, EC 1.97.1.15). Catalysed by 2-(all-trans-polyprenyl)phenol 6-hydroxylase (prephenate) UbiU: VIBNI_A0430; 2-(all-trans-polyprenyl)phenol 6-hydroxylase (prephenate) UbiV: VIBNI_A0429.
5. 2-Polyprenyl-6-hydroxyphenol <=> 2-Polyprenyl-6-methoxyphenol. Reaction R08769 (ubiG), as in step 5 of reaction sequence 6.
6. 2-Polyprenyl-6-methoxyphenol <=> 2-Methoxy-6-all-trans-polyprenyl-1,4-benzoquinol. 2-Polyprenyl-6-methoxyphenol + Prephenate + Acceptor <=> 2-Methoxy-6-all-trans-polyprenyl-1,4-benzoquinol + Phenylpyruvate + CO2 + Reduced acceptor (R13440, EC 1.97.1.15). Catalysed by 2-(all-trans-polyprenyl)phenol 6-hydroxylase (prephenate) UbiU: VIBNI_A0430; 2-(all-trans-polyprenyl)phenol 6-hydroxylase (prephenate) UbiV: VIBNI_A0429.
7. 2-Methoxy-6-all-trans-polyprenyl-1,4-benzoquinol <=> 5-Methoxy-2-methyl-3-(all-trans-polyprenyl)benzene-1,4-diol. Reaction R09737 (ubiE), as in step 7 of reaction sequence 6.
8. 5-Methoxy-2-methyl-3-(all-trans-polyprenyl)benzene-1,4-diol <=> 3-Demethylubiquinol. 5-Methoxy-2-methyl-3-(all-trans-polyprenyl)benzene-1,4-diol + Prephenate + Acceptor <=> 3-Demethylubiquinol + Phenylpyruvate + CO2 + Reduced acceptor (R13441, EC 1.97.1.15). Catalysed by 2-(all-trans-polyprenyl)phenol 6-hydroxylase (prephenate) UbiU: VIBNI_A0430; 2-(all-trans-polyprenyl)phenol 6-hydroxylase (prephenate) UbiV: VIBNI_A0429.
9. 3-Demethylubiquinol <=> Ubiquinol. Reaction R12657 (ubiG), as in step 9 of reaction sequence 6.

## Reaction sequence 8
1. Phosphoenolpyruvate + D-Erythrose 4-phosphate <=> 2-Dehydro-3-deoxy-D-arabino-heptonate 7-phosphate. Phosphoenolpyruvate + D-Erythrose 4-phosphate + H2O <=> 2-Dehydro-3-deoxy-D-arabino-heptonate 7-phosphate + Orthophosphate (R01826, EC 2.5.1.54). Catalysed by 3-deoxy-7-phosphoheptulonate synthase: aroF (VIBNI_A0374), aroH (VIBNI_A1802), aroH (VIBNI_B0620), aroG (VIBNI_B2053).
2. 2-Dehydro-3-deoxy-D-arabino-heptonate 7-phosphate <=> 3-Dehydroquinate. 2-Dehydro-3-deoxy-D-arabino-heptonate 7-phosphate <=> 3-Dehydroquinate + Orthophosphate (R03083, EC 4.2.3.4). Catalysed by 3-dehydroquinate synthase: aroB (VIBNI_A3579).
3. 3-Dehydroquinate <=> 3-Dehydroshikimate. 3-Dehydroquinate <=> 3-Dehydroshikimate + H2O (R03084, EC 4.2.1.10). Catalysed by 3-dehydroquinate dehydratase II: aroQ (VIBNI_A3301).
4. 3-Dehydroshikimate <=> Shikimate. Shikimate + NADP+ <=> 3-Dehydroshikimate + NADPH + H+ (R02413, EC 1.1.1.25). Catalysed by shikimate dehydrogenase: aroE (VIBNI_A3827).
5. Shikimate <=> Shikimate 3-phosphate. ATP + Shikimate <=> ADP + Shikimate 3-phosphate (R02412, EC 2.7.1.71). Catalysed by shikimate kinase: aroK (VIBNI_A3580).
6. Shikimate 3-phosphate <=> 5-O-(1-Carboxyvinyl)-3-phosphoshikimate. Phosphoenolpyruvate + Shikimate 3-phosphate <=> Orthophosphate + 5-O-(1-Carboxyvinyl)-3-phosphoshikimate (R03460, EC 2.5.1.19). Catalysed by 3-phosphoshikimate 1-carboxyvinyltransferase: aroA (VIBNI_A2123).
7. 5-O-(1-Carboxyvinyl)-3-phosphoshikimate <=> Chorismate. 5-O-(1-Carboxyvinyl)-3-phosphoshikimate <=> Chorismate + Orthophosphate (R01714, EC 4.2.3.5). Catalysed by chorismate synthase: aroC (VIBNI_A0772).

## Reaction sequence 9
1. Chorismate <=> Anthranilate. Chorismate + Ammonia <=> Anthranilate + Pyruvate + H2O (R00985, EC 4.1.3.27). Catalysed by anthranilate synthase component I: trpE (VIBNI_A1276); anthranilate synthase component II: trpG (VIBNI_A1275). Alternatively: Chorismate + L-Glutamine <=> Anthranilate + Pyruvate + L-Glutamate (R00986, EC 4.1.3.27). Catalysed by anthranilate synthase component I: trpE; anthranilate synthase component II: trpG.
2. Anthranilate <=> N-(5-Phospho-D-ribosyl)anthranilate. N-(5-Phospho-D-ribosyl)anthranilate + Diphosphate <=> Anthranilate + 5-Phospho-alpha-D-ribose 1-diphosphate (R01073, EC 2.4.2.18). Catalysed by anthranilate phosphoribosyltransferase: trpD (VIBNI_A1274).
3. N-(5-Phospho-D-ribosyl)anthranilate <=> 1-(2-Carboxyphenylamino)-1-deoxy-D-ribulose 5-phosphate (R03509, EC 5.3.1.24). Catalysed by indole-3-glycerol phosphate synthase / phosphoribosylanthranilate isomerase: trpC (VIBNI_A1273).
4. 1-(2-Carboxyphenylamino)-1-deoxy-D-ribulose 5-phosphate <=> Indoleglycerol phosphate. 1-(2-Carboxyphenylamino)-1-deoxy-D-ribulose 5-phosphate <=> Indoleglycerol phosphate + CO2 + H2O (R03508, EC 4.1.1.48). Catalysed by indole-3-glycerol phosphate synthase / phosphoribosylanthranilate isomerase: trpC.
5. Indoleglycerol phosphate <=> L-Tryptophan. L-Serine + Indoleglycerol phosphate <=> L-Tryptophan + D-Glyceraldehyde 3-phosphate + H2O (R02722, EC 4.2.1.20). Catalysed by tryptophan synthase alpha chain: trpA (VIBNI_A1271); tryptophan synthase beta chain: trpB (VIBNI_A1272).

## Reaction sequence 10
1. Acetyl-CoA + Oxaloacetate <=> Citrate. Citrate + CoA <=> Acetyl-CoA + H2O + Oxaloacetate (R00351, EC 2.3.3.1, 2.3.3.5). Catalysed by citrate synthase: gltA (VIBNI_A2569); 2-methylcitrate synthase: prpC (VIBNI_A1831).
2. Citrate <=> cis-Aconitate. Citrate <=> cis-Aconitate + H2O (R01325, EC 4.2.1.3). Catalysed by aconitate hydratase 2 / 2-methylisocitrate dehydratase: acnB (VIBNI_A2842).
3. cis-Aconitate <=> Isocitrate. Isocitrate <=> cis-Aconitate + H2O (R01900, EC 4.2.1.3). Catalysed by aconitate hydratase 2 / 2-methylisocitrate dehydratase: acnB.
4. Isocitrate <=> Glyoxylate. Isocitrate <=> Succinate + Glyoxylate (R00479, EC 4.1.3.1). Catalysed by isocitrate/methylisocitrate lyase: aceA (VIBNI_A1521).
5. Acetyl-CoA + Glyoxylate <=> (S)-Malate. (S)-Malate + CoA <=> Acetyl-CoA + H2O + Glyoxylate (R00472, EC 2.3.3.9). Catalysed by malate synthase: glcB (VIBNI_A1520), aceB (VIBNI_B1440).
6. (S)-Malate <=> Oxaloacetate. (S)-Malate + NAD+ <=> Oxaloacetate + NADH + H+ (R00342, EC 1.1.1.37). Catalysed by malate dehydrogenase: mdh (VIBNI_A2929).

## Reaction sequence 11
1. L-Aspartate <=> 4-Phospho-L-aspartate. ATP + L-Aspartate <=> ADP + 4-Phospho-L-aspartate (R00480, EC 2.7.2.4). Catalysed by aspartate kinase: VIBNI_A0150, lysC (VIBNI_A3035); bifunctional aspartokinase / homoserine dehydrogenase 1: thrA (VIBNI_A0288); bifunctional aspartokinase / homoserine dehydrogenase 2: metL (VIBNI_A3599).
2. 4-Phospho-L-aspartate <=> L-Aspartate 4-semialdehyde. L-Aspartate 4-semialdehyde + Orthophosphate + NADP+ <=> 4-Phospho-L-aspartate + NADPH + H+ (R02291, EC 1.2.1.11). Catalysed by aspartate-semialdehyde dehydrogenase: asd (VIBNI_A0801), asd (VIBNI_A0884).
3. L-Aspartate 4-semialdehyde <=> L-Homoserine. L-Homoserine + NAD+ <=> L-Aspartate 4-semialdehyde + NADH + H+ (R01773, EC 1.1.1.3). Catalysed by bifunctional aspartokinase / homoserine dehydrogenase 1: thrA; bifunctional aspartokinase / homoserine dehydrogenase 2: metL. Alternatively: L-Homoserine + NADP+ <=> L-Aspartate 4-semialdehyde + NADPH + H+ (R01775, EC 1.1.1.3). Catalysed by bifunctional aspartokinase / homoserine dehydrogenase 1: thrA; bifunctional aspartokinase / homoserine dehydrogenase 2: metL.
4. L-Homoserine <=> O-Phospho-L-homoserine. ATP + L-Homoserine <=> ADP + O-Phospho-L-homoserine (R01771, EC 2.7.1.39). Catalysed by homoserine kinase: thrB (VIBNI_A0289).
5. O-Phospho-L-homoserine <=> L-Threonine. O-Phospho-L-homoserine + H2O <=> L-Threonine + Orthophosphate (R01466, EC 4.2.3.1). Catalysed by threonine synthase: thrC (VIBNI_A0290).

## Reaction sequence 12
1. 3-Methyl-2-oxobutanoic acid + Acetyl-CoA <=> alpha-Isopropylmalate. alpha-Isopropylmalate + CoA <=> Acetyl-CoA + 3-Methyl-2-oxobutanoic acid + H2O (R01213, EC 2.3.3.13). Catalysed by 2-isopropylmalate synthase: leuA (VIBNI_A2908).
2. alpha-Isopropylmalate <=> (2R,3S)-3-Isopropylmalate. alpha-Isopropylmalate <=> 2-Isopropylmaleate + H2O (R03968, EC 4.2.1.33). Catalysed by 3-isopropylmalate/(R)-2-methylmalate dehydratase large subunit: leuC (VIBNI_A2910); 3-isopropylmalate/(R)-2-methylmalate dehydratase small subunit: leuD (VIBNI_A2911). Then: (2R,3S)-3-Isopropylmalate <=> 2-Isopropylmaleate + H2O (R04001, EC 4.2.1.33). Catalysed by 3-isopropylmalate/(R)-2-methylmalate dehydratase large subunit: leuC; 3-isopropylmalate/(R)-2-methylmalate dehydratase small subunit: leuD.
3. (2R,3S)-3-Isopropylmalate => 4-Methyl-2-oxopentanoate. (2R,3S)-3-Isopropylmalate + NAD+ <=> (2S)-2-Isopropyl-3-oxosuccinate + NADH + H+ (R04426, EC 1.1.1.85). Catalysed by 3-isopropylmalate dehydrogenase: leuB (VIBNI_A2909). Then: 4-Methyl-2-oxopentanoate + CO2 <=> (2S)-2-Isopropyl-3-oxosuccinate (R01652). Non-enzymatic.

## Reaction sequence 13
1. D-Glucose 1-phosphate <=> dTDP-glucose. dTTP + D-Glucose 1-phosphate <=> Diphosphate + dTDP-glucose (R02328, EC 2.7.7.24). Catalysed by glucose-1-phosphate thymidylyltransferase: rmlA (VIBNI_A3645).
2. dTDP-glucose <=> dTDP-4-oxo-6-deoxy-D-glucose. dTDP-glucose <=> dTDP-4-oxo-6-deoxy-D-glucose + H2O (R06513, EC 4.2.1.46). Catalysed by dTDP-glucose 4,6-dehydratase: rffG (VIBNI_A3646).
3. dTDP-4-oxo-6-deoxy-D-glucose <=> dTDP-4-dehydro-beta-L-rhamnose (R06514, EC 5.1.3.13). Catalysed by dTDP-4-dehydrorhamnose 3,5-epimerase: rfbC (VIBNI_A3643).
4. dTDP-4-dehydro-beta-L-rhamnose <=> dTDP-L-rhamnose. dTDP-L-rhamnose + NADP+ <=> dTDP-4-dehydro-beta-L-rhamnose + NADPH + H+ (R02777, EC 1.1.1.133). Catalysed by dTDP-4-dehydrorhamnose reductase: rmlD (VIBNI_A3644).

## Reaction sequence 14
1. Chorismate <=> Prephenate (R01715, EC 5.4.99.5). Catalysed by chorismate mutase / prephenate dehydratase: pheA (VIBNI_A0383); chorismate mutase / prephenate dehydrogenase: tyrA (VIBNI_A0375).
2. Prephenate <=> Phenylpyruvate. Prephenate <=> Phenylpyruvate + H2O + CO2 (R01373, EC 4.2.1.51, 4.2.1.91). Catalysed by cyclohexadienyl dehydratase: VIBNI_A3857; chorismate mutase / prephenate dehydratase: pheA.
3. Phenylpyruvate <=> L-Phenylalanine. L-Phenylalanine + 2-Oxoglutarate <=> Phenylpyruvate + L-Glutamate (R00694, EC 2.6.1.1, 2.6.1.57, 2.6.1.9). Catalysed by aspartate aminotransferase: tyrB (VIBNI_B1168); histidinol-phosphate aminotransferase: hisC; aromatic-amino-acid transaminase: aspC (VIBNI_A2010).

## Reaction sequence 15
1. L-Serine <=> O-Acetyl-L-serine. L-Serine + Acetyl-CoA <=> O-Acetyl-L-serine + CoA (R00586, EC 2.3.1.30). Catalysed by serine O-acetyltransferase: cysE (VIBNI_A0853), cysE (VIBNI_A3624).
2. O-Acetyl-L-serine + Hydrogen sulfide <=> L-Cysteine. O-Acetyl-L-serine + Hydrogen sulfide <=> L-Cysteine + Acetate (R00897, EC 2.5.1.47). Catalysed by cysteine synthase: cysK (VIBNI_A2625).

## Reaction sequence 16
1. D-Glyceraldehyde 3-phosphate + Pyruvate <=> 1-Deoxy-D-xylulose 5-phosphate. Pyruvate + D-Glyceraldehyde 3-phosphate <=> 1-Deoxy-D-xylulose 5-phosphate + CO2 (R05636, EC 2.2.1.7). Catalysed by 1-deoxy-D-xylulose-5-phosphate synthase: dxs (VIBNI_A0663).
2. 1-Deoxy-D-xylulose 5-phosphate <=> 2-C-Methyl-D-erythritol 4-phosphate. 2-C-Methyl-D-erythritol 4-phosphate + NADP+ <=> 1-Deoxy-D-xylulose 5-phosphate + NADPH + H+ (R05688, EC 1.1.1.267). Catalysed by 1-deoxy-D-xylulose-5-phosphate reductoisomerase: dxr (VIBNI_A2498).
3. 2-C-Methyl-D-erythritol 4-phosphate <=> 4-(Cytidine 5'-diphospho)-2-C-methyl-D-erythritol. 2-C-Methyl-D-erythritol 4-phosphate + CTP <=> 4-(Cytidine 5'-diphospho)-2-C-methyl-D-erythritol + Diphosphate (R05633, EC 2.7.7.60). Catalysed by 2-C-methyl-D-erythritol 4-phosphate cytidylyltransferase: ispD (VIBNI_A0131).
4. 4-(Cytidine 5'-diphospho)-2-C-methyl-D-erythritol <=> 2-Phospho-4-(cytidine 5'-diphospho)-2-C-methyl-D-erythritol. 4-(Cytidine 5'-diphospho)-2-C-methyl-D-erythritol + ATP <=> 2-Phospho-4-(cytidine 5'-diphospho)-2-C-methyl-D-erythritol + ADP (R05634, EC 2.7.1.148). Catalysed by 4-diphosphocytidyl-2-C-methyl-D-erythritol kinase: ispE (VIBNI_A2683).
5. 2-Phospho-4-(cytidine 5'-diphospho)-2-C-methyl-D-erythritol <=> 2-C-Methyl-D-erythritol 2,4-cyclodiphosphate. 2-Phospho-4-(cytidine 5'-diphospho)-2-C-methyl-D-erythritol <=> 2-C-Methyl-D-erythritol 2,4-cyclodiphosphate + CMP (R05637, EC 4.6.1.12). Catalysed by 2-C-methyl-D-erythritol 2,4-cyclodiphosphate synthase: ispF (VIBNI_A0132).

This pathway is Biosynthesis of secondary metabolites - Vibrio nigripulchritudo.
KEGG pathway vni01110
Class: Pathway map
